Ubiquinone and other terpenoid-quinone biosynthesis in Streptococcus intermedius JTH08
Subsystem of AGORA2 Streptococcus intermedius JTH08, a genome-scale metabolic model of Streptococcus intermedius JTH08, version 2.01. It holds 16 reactions and 2 genes.

1. Chorismate pyruvate lyase (CHRPL), EC 4.1.3.40
   chorismate → 4-hydroxybenzoate + Pyruvate  (cytosol)

2. Hydroxybenzoate octaprenyltransferase (HBZOPT), EC 2.5.1.39
   4-hydroxybenzoate + all-trans-Octaprenyl diphosphate → 3-Octaprenyl-4-hydroxybenzoate + Diphosphate  (cytosol)

3. Octaprenyl-hydroxybenzoate decarboxylase (OPHBDC), EC 4.1.1.-
   3-Octaprenyl-4-hydroxybenzoate + H+ → 2-Octaprenylphenol + CO2  (cytosol)

4. 2-Octaprenylphenol hydroxylase (anaerobic) (OPHHX3)
   2-Octaprenylphenol + 2 ATP + 3 H2O + NAD+ → 2-Octaprenyl-6-hydroxyphenol + 2 ADP + 3 H+ + NADH + 2 phosphate  (cytosol)

5. 2-octaprenyl-6-hydroxyphenol methylase (OHPHM), EC 2.1.1.222, 2.1.1.64
   2-Octaprenyl-6-hydroxyphenol + S-Adenosyl-L-methionine → 2-Octaprenyl-6-methoxyphenol + S-Adenosyl-L-homocysteine + H+  (cytosol)

6. 2-octaprenyl-6-methoxyphenol hydroxylase (anaerobic) (OMPHHX3), EC 1.14.13.-
   2-Octaprenyl-6-methoxyphenol + 2 ATP + 3 H2O + NAD+ → 2-Octaprenyl-6-methoxy-1,4-benzoquinol + 2 ADP + 3 H+ + NADH + 2 phosphate  (cytosol)

7. 2-Octaprenyl-6-methoxy-benzoquinol methylase (OMBZLM), EC 2.1.1.201
   2-Octaprenyl-6-methoxy-1,4-benzoquinol + S-Adenosyl-L-methionine → 2-Octaprenyl-3-methyl-6-methoxy- 1,4-benzoquinol + S-Adenosyl-L-homocysteine + H+  (cytosol)

8. 2-Octaprenyl-3-methyl-6-methoxy-1,4-benzoquinol hydroxylase (anaerobic) (OMMBLHX3), EC 1.14.13.-
   2-Octaprenyl-3-methyl-6-methoxy- 1,4-benzoquinol + 2 ATP + 3 H2O + NAD+ → 2-Octaprenyl-3-methyl-5-hydroxy-6-methoxy-1,4-benzoquinol + 2 ADP + 3 H+ + NADH + 2 phosphate  (cytosol)

9. 3-Dimethylubiquinonol 3-methyltransferase (DMQMT), EC 2.1.1.64
   2-Octaprenyl-3-methyl-5-hydroxy-6-methoxy-1,4-benzoquinol + S-Adenosyl-L-methionine → S-Adenosyl-L-homocysteine + H+ + Ubiquinol-8  (cytosol)

10. S-adenosylmethione:2-demthylmenaquinone methyltransferase (menaquinone 8) (AMMQT8r)
   2-Demethylmenaquinone 8 + S-Adenosyl-L-methionine ⇌ S-Adenosyl-L-homocysteine + H+ + Menaquinone 8  (cytosol)
   Genes: 591365.3.179.peg or 591365.3.180.peg

11. 2 succinyl 6 hydroxy 2 4 cyclohexadiene 1 carboxylate synthase (2S6HCC), EC 4.2.99.20, 2.2.1.9
   2-Oxoglutarate + H+ + Isochorismate ⇌ 2-Succinyl-6-hydroxy-2,4-cyclohexadiene-1-carboxylate + CO2 + Pyruvate  (cytosol)

12. O-succinylbenzoate-CoA synthase (SUCBZS), EC 4.2.1.-
   2-Succinyl-6-hydroxy-2,4-cyclohexadiene-1-carboxylate → H2O + o-Succinylbenzoate  (cytosol)

13. o-succinylbenzoate-CoA ligase (SUCBZL), EC 6.2.1.26
   ATP + CoA + o-Succinylbenzoate → AMP + Diphosphate + O-Succinylbenzoyl-CoA  (cytosol)

14. naphthoate synthase (NPHS), EC 4.1.3.36
   O-Succinylbenzoyl-CoA → CoA + 1,4-Dihydroxy-2-naphthoate  (cytosol)

15. 1,4-dihydroxy-2-naphthoate octaprenyltransferase (DHNAOT)
   1,4-Dihydroxy-2-naphthoate + all-trans-Octaprenyl diphosphate → 2-Demethylmenaquinone 8 + CO2 + H+ + Diphosphate  (cytosol)

16. Isochorismate Synthase (ICHORSi)
   chorismate → Isochorismate  (cytosol)